Tyrosine, Tryptophan, and Phenylalanine Metabolism in an organism or community that the file does not name
Subsystem of 154 (SBRG/bigg_models), a genome-scale metabolic model of an organism or community that the file does not name. It holds 23 reactions and 24 genes.

- D-Erythrose 4-phosphate + H2O + Phosphoenolpyruvate -> Phosphate + 2-Dehydro-3-deoxy-D-arabino-heptonate 7-phosphate in the cytosol. 3-deoxy-D-arabino-heptulosonate 7-phosphate synthetase (EC 2.5.1.54), encoded by G2583_3183 or G2583_0920 or G2583_2101.
- 2-Dehydro-3-deoxy-D-arabino-heptonate 7-phosphate -> Phosphate + 3-Dehydroquinate in the cytosol. 3-dehydroquinate synthase (EC 4.2.3.4), encoded by G2583_4086.
- 3-Dehydroquinate -> H2O + 3-Dehydroshikimate in the cytosol. 3-dehydroquinate dehydratase, irreversible (EC 4.2.1.10), encoded by G2583_2090.
- 3-Dehydroshikimate + H+ + NADPH <-> Shikimate + NADP+ in the cytosol. Shikimate dehydrogenase (EC 1.1.1.25, 1.1.1.282), encoded by G2583_2089 or G2583_4000.
- ATP + Shikimate -> ADP + Shikimate 5-phosphate + H+ in the cytosol. Shikimate kinase (EC 2.7.1.71), encoded by G2583_4087 or G2583_0496.
- Phosphoenolpyruvate + Shikimate 5-phosphate <-> Phosphate + 5-O-(1-Carboxyvinyl)-3-phosphoshikimate in the cytosol. 3-phosphoshikimate 1-carboxyvinyltransferase (EC 2.5.1.19), encoded by G2583_1143.
- 5-O-(1-Carboxyvinyl)-3-phosphoshikimate -> Phosphate + chorismate in the cytosol. Chorismate synthase (EC 4.2.3.5), encoded by G2583_2866.
- chorismate + L-Glutamine -> L-Glutamate + Pyruvate + H+ + Anthranilate in the cytosol. Anthranilate synthase (EC 4.1.3.27), encoded by G2583_1602 and G2583_1603.
- Anthranilate + Acetyl-CoA -> CoA + N-Acetylanthranilate in the cytosol. Acetyl-CoA:anthranilate acetyltransferase, encoded by G2583_1825.
- 5-Phospho-alpha-D-ribose 1-diphosphate + Anthranilate -> N-(5-Phospho-D-ribosyl)anthranilate + Diphosphate in the cytosol. Anthranilate phosphoribosyltransferase (EC 2.4.2.18), encoded by G2583_1602.
- N-(5-Phospho-D-ribosyl)anthranilate -> 1-(2-Carboxyphenylamino)-1-deoxy-D-ribulose 5-phosphate in the cytosol. Phosphoribosylanthranilate isomerase (irreversible) (EC 5.3.1.24), encoded by G2583_1601.
- H+ + 1-(2-Carboxyphenylamino)-1-deoxy-D-ribulose 5-phosphate -> H2O + CO2 + C'-(3-Indolyl)-glycerol 3-phosphate in the cytosol. Indole-3-glycerol-phosphate synthase (EC 4.1.1.48), encoded by G2583_1601.
- L-Serine + C'-(3-Indolyl)-glycerol 3-phosphate -> H2O + Glyceraldehyde 3-phosphate + L-Tryptophan in the cytosol. Tryptophan synthase (indoleglycerol phosphate) (EC 4.2.1.20), encoded by G2583_1599 and G2583_1600.
- H2O + L-Tryptophan <-> Pyruvate + Ammonium + Indole in the cytosol. Tryptophanase (L-tryptophan) (EC 4.1.99.1), encoded by G2583_4499.
- L-Serine + Indole -> L-Tryptophan + H2O in the cytosol. Tryptophan synthase (indole) (EC 4.2.1.122, 4.2.1.20), encoded by G2583_1599 and G2583_1600.
- C'-(3-Indolyl)-glycerol 3-phosphate -> Glyceraldehyde 3-phosphate + Indole in the cytosol. Tryptophan synthase (indoleglycerol phosphate) (EC 4.1.2.8, 4.2.1.20), encoded by G2583_1599 and G2583_1600.
- 2-Oxoglutarate + L-Phenylalanine <-> L-Glutamate + Phenylpyruvate in the cytosol. Phenylalanine transaminase (EC 2.6.1.1, 2.6.1.5, 2.6.1.57), encoded by G2583_4878 or G2583_1163 or G2583_4564.
- L-Tyrosine + 2-Oxoglutarate <-> L-Glutamate + 3-(4-Hydroxyphenyl)pyruvate in the cytosol. Tyrosine transaminase (EC 2.6.1.1, 2.6.1.5, 2.6.1.57), encoded by G2583_4878 or G2583_1163.
- chorismate -> Prephenate in the cytosol. Chorismate mutase (EC 5.4.99.5), encoded by G2583_3181 or G2583_3182.
- NAD+ + Prephenate -> CO2 + 3-(4-Hydroxyphenyl)pyruvate + NADH in the cytosol. Prephenate dehydrogenase (EC 1.3.1.12), encoded by G2583_3182.
- H+ + Prephenate -> H2O + Phenylpyruvate + CO2 in the cytosol. Prephenate dehydratase (EC 4.2.1.51, 4.2.1.91), encoded by G2583_3181.
- Quinate + NAD+ <-> 2 H+ + NADH + 3-Dehydroquinate in the cytosol. Quinate dehydrogenase (EC 1.1.1.24, 1.1.1.282), encoded by G2583_2089.
- H2O + Phosphotyrosine -> Phosphate + L-Tyrosine in the periplasm. Phospho-L-tyrosine phosphatase (periplasmic), encoded by G2583_4880.

Genes: G2583_1825, G2583_1602, G2583_1603, G2583_3181, G2583_3182, G2583_2866, G2583_3183, G2583_0920, G2583_2101, G2583_4086, G2583_2090, G2583_1601, G2583_4878, G2583_1163, G2583_4564, G2583_1143, G2583_2089, G2583_4000, G2583_4087, G2583_0496, G2583_4499, G2583_1599, G2583_1600, G2583_4880